One subsystem of mitoMAP (StochasticBiology/MROs), a genome-scale metabolic model of Mus musculus: 4 reactions and 7 genes.

1. ORNDC L-Ornithine --> Putrescine + CO2, EC 4.1.1.17
   H + L-Ornithine → CO2 + Putrescine  (cytosol)
   Genes: Odc1 or ENSG00000115758

2. PTRCOX1 Putrescine + Oxygen + H2O --> 4-Aminobutyraldehyde + Ammonia + Hydrogen peroxide, EC 1.4.3.22
   H2O + Oxygen + Putrescine → Hydrogen peroxide + Ammonia + 4-Aminobutyraldehyde  (cytosol)
   Genes: Aoc1

3. r0464c mitoMap 4-Aminobutyraldehyde + NADP+ + H2O --> 4-Aminobutanoate + NADPH + H+, EC 1.2.1.3
   H2O + NADP + 4-Aminobutyraldehyde → 2 H + NADPH + 4-Aminobutanoate  (cytosol)
   Genes: Aldh7a1 or Aldh9a1 or ENSG00000164904 or ENSG00000143149

4. ABUTD 4-Aminobutyraldehyde + NAD+ + H2O --> 4-Aminobutanoate + NADH + H+, EC 1.2.1.3
   H2O + NAD + 4-Aminobutyraldehyde → 2 H + NADH + 4-Aminobutanoate  (cytosol)
   Genes: Aldh7a1 or Aldh9a1 or ENSG00000164904 or ENSG00000143149

Genes: Odc1, ENSG00000115758, Aoc1, Aldh7a1, Aldh9a1, ENSG00000164904, ENSG00000143149

Subsystem: Ornithine degradation (cytosolic)